One subsystem of bin_169 (David-Lee86/min-com-choc), a genome-scale metabolic model of an organism or community that the file does not name: 5 reactions and 15 genes.

- H+ + H2O + creatinine => ammonium + N-methylhydantoin in the cytosol. Creatinine iminohydrolase, no gene assigned.
- 2 H2O + N-methylhydantoin + ATP => 2 H+ + N-carbamoylsarcosine + phosphate + ADP in the cytosol. N-Methylimidazolidine-2,4-dione amidohydrolase (ATP-hydrolysing), encoded by (bin_169_contig22_381671_381850_+) or (bin_169_contig22_378105_378419_+) or (bin_169_contig22_380445_381560_+) or (bin_169_contig58_11536_13584_-) or (bin_169_contig22_379862_380362_+) or (bin_169_contig58_9447_11534_-) or (bin_169_contig22_377797_378048_+) or (bin_169_contig22_378416_379846_+).
- 2 H+ + N-carbamoylsarcosine + H2O => ammonium + CO2 + sarcosine in the cytosol. N-Carbamoylsarcosine amidohydrolase, no gene assigned.
- sarcosine + H2O + an oxidized electron-transfer flavoprotein + H+ => glycine + formaldehyde + a reduced electron-transfer flavoprotein in the cytosol. monomethylglycine dehydrogenase, no gene assigned.
- dioxygen + H2O + sarcosine => glycine + formaldehyde + hydrogen peroxide in the cytosol. Sarcosine:oxygen oxidoreductase (demethylating), encoded by (bin_169_contig74_34011_34649_+) or (bin_169_contig15_48199_48414_+) or (bin_169_contig74_29341_30591_+) or (bin_169_contig15_48849_49526_+) or (bin_169_contig15_48425_48718_+) or (bin_169_contig74_30980_34018_+) or (bin_169_contig74_30615_30983_+).

Genes: bin_169_contig22_381671_381850_+, bin_169_contig22_378105_378419_+, bin_169_contig22_380445_381560_+, bin_169_contig58_11536_13584_-, bin_169_contig22_379862_380362_+, bin_169_contig58_9447_11534_-, bin_169_contig22_377797_378048_+, bin_169_contig22_378416_379846_+, bin_169_contig74_34011_34649_+, bin_169_contig15_48199_48414_+, bin_169_contig74_29341_30591_+, bin_169_contig15_48849_49526_+, bin_169_contig15_48425_48718_+, bin_169_contig74_30980_34018_+, bin_169_contig74_30615_30983_+

Subsystem: creatinine degradation II